2015_09_22_model (marichards/methanococcus): Ribonucleotide Reduction
Organism: an organism or community that the file does not name
4 reactions and 1 gene.

reaction | equation | compartment | EC | gene rule | PMID
Ribonucleotide reductase: ATP | trdrd + ATP => trdox + H2O + dATP | cytosol | 1.17.4.2 | mmp0227 | -
Ribonucleotide reductase: UTP | trdrd + UTP => trdox + H2O + dUTP | cytosol | 1.17.4.2 | mmp0227 | -
Ribonucleotide reductase: GTP | trdrd + GTP => trdox + H2O + dGTP | cytosol | 1.17.4.2 | mmp0227 | -
Ribonucleotide reductase: CTP | trdrd + CTP => trdox + H2O + dCTP | cytosol | 1.17.4.2 | mmp0227 | -